One subsystem of AGORA2 Helicobacter pylori Hp A 11, a genome-scale metabolic model of Helicobacter pylori Hp A 11, version 2.01: 4 reactions and 3 genes.
Reactions are grouped by the subsystem they have in other AGORA2 strains.

reaction | equation | compartment | EC | gene rule | PMID
GTP:alpha-D-glucose-1-phosphate guanylyltransferase | D-Glucose 1-phosphate + GTP + proton => GDP-glucose + Diphosphate | cytoplasm | - | HPHPA11_RS04850 or WP_003014201.1 | -
Glucose-1-Phosphate Thymidylyltransferase | dTTP + D-Glucose 1-phosphate + proton => dTDP-glucose(2-) + Diphosphate | cytoplasm | 2.7.7.24 | - | -
DTDPglucose 4, 6-Dehydratase | dTDP-glucose(2-) => dTDP-4-dehydro-6-deoxy-alpha-D-glucose(2-) + Water | cytoplasm | 4.2.1.46 | - | -
UDP-4-amino-4-deoxy-L-arabinose--oxoglutarate aminotransferase | L-glutamate + UDP-4-ketopentose <=> 2-Oxoglutarate + UDP-4-amino-4-deoxy-L-arabinose | cytoplasm | - | WP_003016614.1 | -

Genes: HPHPA11_RS04850, WP_003014201.1, WP_003016614.1

Subsystem: Nucleotide sugar metabolism